# De Novo Triacylglycerol Biosynthesis TG(i-21:0/16:0/i-22:0) (SMP0111359, PW112402)

Organism: Bos taurus
Category: Metabolic

## Reactions
1. NADH + Dihydroxyacetone phosphate + Hydrogen Ion => NAD + Glycerol 3-phosphate; catalysed by Glycerol-3-phosphate dehydrogenase [NAD(+)], cytoplasmic (GPD1)
2. Isoheneicosanoyl-CoA + Glycerol 3-phosphate => Coenzyme A + LPA(i-21:0/0:0); catalysed by Dihydroxyacetone phosphate acyltransferase (GNPAT)
3. Transport: LPA(i-21:0/0:0) [Mitochondrial Outer Membrane] => LPA(i-21:0/0:0) [Endoplasmic Reticulum Membrane]
4. Palmityl-CoA + LPA(i-21:0/0:0) => Coenzyme A + PA(i-21:0/16:0); catalysed by 1-acyl-sn-glycerol-3-phosphate acyltransferase alpha (AGPAT1)
5. Water + PA(i-21:0/16:0) => DG(i-21:0/16:0/0:0) + Phosphate; catalysed by Lipin 1 (LPIN1)
6. DG(i-21:0/16:0/0:0) + Isodocosanoyl-CoA => Coenzyme A + TG(i-21:0/16:0/i-22:0); catalysed by Diacylglycerol O-acyltransferase 1 (DGAT1)

## Linked pathways
Glycolysis via Dihydroxyacetone phosphate

## Proteins
Glycerol-3-phosphate dehydrogenase [NAD(+)], cytoplasmic (GPD1, Q5EA88); Dihydroxyacetone phosphate acyltransferase (GNPAT, A4IF87); Lipin 1 (LPIN1, E1BPE8); Diacylglycerol O-acyltransferase 1 (DGAT1, Q8MK44); 1-acyl-sn-glycerol-3-phosphate acyltransferase alpha (AGPAT1, Q95JH2)

## Metabolites
Coenzyme A; DG(i-21:0/16:0/0:0); Dihydroxyacetone phosphate; Glycerol 3-phosphate; Hydrogen Ion; Isodocosanoyl-CoA; Isoheneicosanoyl-CoA; LPA(i-21:0/0:0); NAD; NADH; PA(i-21:0/16:0); Palmityl-CoA; Phosphate; TG(i-21:0/16:0/i-22:0); Water

## Description
A triglyceride (TG, triacylglycerol, TAG, or triacylglyceride) is an ester derived from glycerol and three fatty acids. Triglycerides are the main constituents of body fat in humans and other animals, as well as vegetable fat. They are also present in the blood to enable the bidirectional transference of adipose fat and blood glucose from the liver, and are a major component of human skin oils (Wikipedia). De novo biosynthesis of triglycerides is also known as the phosphatidic acid pathway, and it is mainly associated with the liver and adipose tissue. All membrane-localized enzymes are coloured dark green in the image. First, dihydroxyacetone phosphate (or glycerone phosphate) from glycolysis is used by the cytosolic enzyme glycerol-3-phosphate dehydrogenase [NAD(+)] to synthesize sn-glycerol 3-phosphate. Second, the mitochondrial outer membrane enzyme glycerol-3-phosphate acyltransferase esterifies an acyl-group to the sn-1 position of sn-glycerol 3-phosphate to form 1-acyl-sn-glycerol 3-phosphate (lysophosphatidic acid or LPA). The next three steps are localized to the endoplasmic reticulum membrane. The enzyme 1-acyl-sn-glycerol-3-phosphate acyltransferase converts LPA into phosphatidic acid (1,2-diacyl-sn-glycerol 3-phosphate) by esterifying an acyl-group to the sn-2 position of the glycerol backbone. Next, magnesium-dependent phosphatidate phosphatase catalyzes the conversion of phosphatidic acid into diacylglycerol. Last, the enzyme diacylglycerol O-acyltransferase synthesizes triacylglycerol from diacylglycerol and a fatty acyl-CoA.